One subsystem of model1 (rafaefarrukh/BSc_Thesis), a genome-scale metabolic model of an organism or community that the file does not name: 22 reactions and 4 genes.
The model file names no subsystems; reactions are grouped by the subsystem or pathway that their identifiers have in BiGG, VMH, KEGG or MetaCyc, so a group may be only a fragment of its pathway.

1. Cis 4 Hydroxy D proline transport via ABC system
   Cis 4 Hydroxy D proline [periplasm] + ATP [cytosol] + H2O [cytosol] -> Cis 4 Hydroxy D proline [cytosol] + ADP [cytosol] + H+ [cytosol] + Phosphate [cytosol]
   Genes: MPDKNC_02844

2. Trans 4 Hydroxy D proline transport via ABC system
   Trans 4 Hydroxy L proline [periplasm] + ATP [cytosol] + H2O [cytosol] -> Trans 4 Hydroxy L proline [cytosol] + ADP [cytosol] + H+ [cytosol] + Phosphate [cytosol]
   Genes: MPDKNC_02844

3. L Alaninylglutamate  LalaLglu  transport via ABC system  periplasm
   L-alanine-L-glutamate [periplasm] + ATP [cytosol] + H2O [cytosol] -> L-alanine-L-glutamate [cytosol] + ADP [cytosol] + H+ [cytosol] + Phosphate [cytosol]
   Genes: MPDKNC_01493 and MPDKNC_01494 and MPDKNC_03762

4. L Alaninylhistidine  Ala His  transport via ABC system  periplasm
   L alaninylhistidine [periplasm] + ATP [cytosol] + H2O [cytosol] -> ADP [cytosol] + L alaninylhistidine [cytosol] + H+ [cytosol] + Phosphate [cytosol]
   Genes: MPDKNC_01493 and MPDKNC_01494 and MPDKNC_03762

5. L Alaninylleucine  Ala Leu  transport via ABC system  periplasm
   L alaninylleucine [periplasm] + ATP [cytosol] + H2O [cytosol] -> ADP [cytosol] + L alaninylleucine [cytosol] + H+ [cytosol] + Phosphate [cytosol]
   Genes: MPDKNC_01493 and MPDKNC_01494 and MPDKNC_03762

6. L Alaninylthreonine  Ala thr  transport via ABC system  periplasm
   L alaninylthreonine [periplasm] + ATP [cytosol] + H2O [cytosol] -> ADP [cytosol] + L alaninylthreonine [cytosol] + H+ [cytosol] + Phosphate [cytosol]
   Genes: MPDKNC_01493 and MPDKNC_01494 and MPDKNC_03762

7. L Alaninyltryptophan  Ala Trp  transport via ABC system  periplasm
   L alaninyltryptophan [periplasm] + ATP [cytosol] + H2O [cytosol] -> ADP [cytosol] + L alaninyltryptophan [cytosol] + H+ [cytosol] + Phosphate [cytosol]
   Genes: MPDKNC_01493 and MPDKNC_01494 and MPDKNC_03762

8. Beta alanyl L alanine transport via ABC system  periplasm
   ATP [cytosol] + Beta alanylL alanine [periplasm] + H2O [cytosol] -> ADP [cytosol] + Beta alanylL alanine [cytosol] + H+ [cytosol] + Phosphate [cytosol]
   Genes: MPDKNC_01493 and MPDKNC_01494 and MPDKNC_03762

9. Beta alanyl beta alanine transport via ABC system  periplasm
   ATP [cytosol] + Beta alanyl beta alanine [periplasm] + H2O [cytosol] -> ADP [cytosol] + Beta alanyl beta alanine [cytosol] + H+ [cytosol] + Phosphate [cytosol]
   Genes: MPDKNC_01493 and MPDKNC_01494 and MPDKNC_03762

10. Beta alanyl L glycine transport via ABC system  periplasm
   ATP [cytosol] + Beta alanylL glycine [periplasm] + H2O [cytosol] -> ADP [cytosol] + Beta alanylL glycine [cytosol] + H+ [cytosol] + Phosphate [cytosol]
   Genes: MPDKNC_01493 and MPDKNC_01494 and MPDKNC_03762

11. Beta alanyl L leucine transport via ABC system  periplasm
   ATP [cytosol] + Beta alanylL leucine [periplasm] + H2O [cytosol] -> ADP [cytosol] + Beta alanylL leucine [cytosol] + H+ [cytosol] + Phosphate [cytosol]
   Genes: MPDKNC_01493 and MPDKNC_01494 and MPDKNC_03762

12. Beta alanyl L alanine transport via ABC system  periplasm
   ATP [cytosol] + Beta Alaninamide [periplasm] + H2O [cytosol] -> ADP [cytosol] + Beta Alaninamide [cytosol] + H+ [cytosol] + Phosphate [cytosol]
   Genes: MPDKNC_01493 and MPDKNC_01494 and MPDKNC_03762

13. Carnosine transport via ABC system  periplasm
   ATP [cytosol] + L-Carnosine [periplasm] + H2O [cytosol] -> ADP [cytosol] + L-Carnosine [cytosol] + H+ [cytosol] + Phosphate [cytosol]
   Genes: MPDKNC_01493 and MPDKNC_01494 and MPDKNC_03762

14. L Glycinylglutamine  Gly Gln  transport via ABC system  periplasm
   ATP [cytosol] + L glycinylglutamine [periplasm] + H2O [cytosol] -> ADP [cytosol] + L glycinylglutamine [cytosol] + H+ [cytosol] + Phosphate [cytosol]
   Genes: MPDKNC_01493 and MPDKNC_01494 and MPDKNC_03762

15. L Glycinylglutamate  Gly Glu  transport via ABC system  periplasm
   ATP [cytosol] + L glycinylglutamate [periplasm] + H2O [cytosol] -> ADP [cytosol] + L glycinylglutamate [cytosol] + H+ [cytosol] + Phosphate [cytosol]
   Genes: MPDKNC_01493 and MPDKNC_01494 and MPDKNC_03762

16. L Glycinilglycine  Gly Gly  transport via ABC system  periplasm
   ATP [cytosol] + Glycylglycine [periplasm] + H2O [cytosol] -> ADP [cytosol] + Glycylglycine [cytosol] + H+ [cytosol] + Phosphate [cytosol]
   Genes: MPDKNC_01493 and MPDKNC_01494 and MPDKNC_03762

17. L Glycinylmethionine  Gly Met  transport via ABC system  periplasm
   ATP [cytosol] + L Glycinylmethionine [periplasm] + H2O [cytosol] -> ADP [cytosol] + L Glycinylmethionine [cytosol] + H+ [cytosol] + Phosphate [cytosol]
   Genes: MPDKNC_01493 and MPDKNC_01494 and MPDKNC_03762

18. L Glycinilphenylalanin  Gly Phe  transport via ABC system  periplasm
   ATP [cytosol] + Glycylphenylalanine [periplasm] + H2O [cytosol] -> ADP [cytosol] + Glycylphenylalanine [cytosol] + H+ [cytosol] + Phosphate [cytosol]
   Genes: MPDKNC_01493 and MPDKNC_01494 and MPDKNC_03762

19. L Glycinylserine  Gly Ser  transport via ABC system  periplasm
   ATP [cytosol] + L glycinylserine [periplasm] + H2O [cytosol] -> ADP [cytosol] + L glycinylserine [cytosol] + H+ [cytosol] + Phosphate [cytosol]
   Genes: MPDKNC_01493 and MPDKNC_01494 and MPDKNC_03762

20. L Histidinylglycine  His Gly  transport via ABC system  periplasm
   ATP [cytosol] + H2O [cytosol] + L histidinylglycine [periplasm] -> ADP [cytosol] + H+ [cytosol] + L histidinylglycine [cytosol] + Phosphate [cytosol]
   Genes: MPDKNC_01493 and MPDKNC_01494 and MPDKNC_03762

21. L Histidinylhistidine  His His  transport via ABC system  periplasm
   ATP [cytosol] + H2O [cytosol] + L histidinylhistidine [periplasm] -> ADP [cytosol] + H+ [cytosol] + L histidinylhistidine [cytosol] + Phosphate [cytosol]
   Genes: MPDKNC_01493 and MPDKNC_01494 and MPDKNC_03762

22. L leucylleucine  leuleu  transport via ABC system  periplasm
   ATP [cytosol] + H2O [cytosol] + Leucylleucine [periplasm] -> ADP [cytosol] + H+ [cytosol] + Leucylleucine [cytosol] + Phosphate [cytosol]
   Genes: MPDKNC_01493 and MPDKNC_01494 and MPDKNC_03762

Genes: MPDKNC_02844, MPDKNC_01493, MPDKNC_01494, MPDKNC_03762

Subsystem: Transport, ABC system